AGORA2 Staphylococcus aureus subsp aureus 21282: Phenylalanine metabolism
Organism: Staphylococcus aureus subsp aureus 21282
11 reactions and 11 genes.

1. 3-deoxy-D-arabino-heptulosonate 7-phosphate synthetase (DDPA), EC 4.1.2.15
   D-Erythrose 4-phosphate + H2O + Phosphoenolpyruvate => 2-Dehydro-3-deoxy-D-arabino-heptonate 7-phosphate + phosphate  (cytosol)
   Genes: unknown gene and SA21282_RS16595 and unknown gene
   MetaNetX MNXR1486

2. 3-dehydroquinate synthase (DHQS), EC 4.2.3.4
   2-Dehydro-3-deoxy-D-arabino-heptonate 7-phosphate => 3-Dehydroquinate + phosphate  (cytosol)
   Genes: SA21282_RS11930
   MetaNetX MNXR1594

3. 3-dehydroquinate dehydratase, irreversible (DHQTi), EC 4.2.1.10
   3-Dehydroquinate => 3-Dehydroshikimate + H2O  (cytosol)
   Genes: SA21282_RS15450
   MetaNetX MNXR55233

4. shikimate dehydrogenase (SHK3Dr), EC 1.1.1.25
   3-Dehydroshikimate + H+ + NADPH <=> NADP+ + Shikimate  (cytosol)
   Genes: SA21282_RS11265
   MetaNetX MNXR55917

5. shikimate kinase (SHKK), EC 2.7.1.71
   ATP + Shikimate => ADP + H+ + Shikimate 5-phosphate  (cytosol)
   Genes: 904753.3.1506_1.peg
   MetaNetX MNXR4842

6. 3-phosphoshikimate 1-carboxyvinyltransferase (PSCVT), EC 2.5.1.19
   Phosphoenolpyruvate + Shikimate 5-phosphate <=> 5-O-(1-Carboxyvinyl)-3-phosphoshikimate + phosphate  (cytosol)
   Genes: 904753.3.1580_6.peg
   MetaNetX MNXR4464

7. chorismate synthase (CHORS), EC 4.2.3.5
   5-O-(1-Carboxyvinyl)-3-phosphoshikimate => chorismate + phosphate  (cytosol)
   Genes: 904753.3.1578_9.peg
   MetaNetX MNXR1160

8. chorismate mutase (CHORM), EC 5.4.99.5
   chorismate => Prephenate  (cytosol)
   Genes: 904753.3.2432_10.peg
   MetaNetX MNXR1159

9. L-arogenate:2-oxoglutarate aminotransferase (LARGNAT), EC 2.6.1.57
   L-Arogenate + Oxaloacetate <=> L-aspartate + Prephenate  (cytosol)
   Genes: 904753.3.20_21.peg or 904753.3.2391_17.peg
   MetaNetX MNXR8691

10. prephenate dehydratase (PPNDH), EC 4.2.1.51
   H+ + Prephenate => CO2 + H2O + keto-phenylpyruvate  (cytosol)
   Genes: 904753.3.401_13.peg
   MetaNetX MNXR4404

11. Phenylalanine Transaminase (PHETA1), EC 2.6.1.1, 2.6.1.42, 2.6.1.5, 2.6.1.57, 2.6.1.58, 2.6.1.9
   2-Oxoglutarate + L-phenylalanine <=> L-glutamate + keto-phenylpyruvate  (cytosol)
   Genes: 904753.3.20_21.peg or 904753.3.2391_17.peg
   Rhea 25155; KEGG R00694; MetaNetX MNXR102631